Transport in Corynebacterium jeikeium K411
Subsystem of KBase model GCF_000006605.1, a genome-scale metabolic model of Corynebacterium jeikeium K411. It holds 29 reactions and 32 genes.
The model file names no subsystems; reactions are grouped by the subsystem or pathway that their identifiers have in BiGG, VMH, KEGG or MetaCyc, so a group may be only a fragment of its pathway.

- H2O [cytosol] + ATP [cytosol] + L-methionine R-oxide [extracellular space] → ADP [cytosol] + Phosphate [cytosol] + H+ [cytosol] + L-methionine R-oxide [cytosol]. L-methionine R-oxide transport via ABC system, encoded by JK_RS08735 and JK_RS08725.
- H2O [cytosol] + ATP [cytosol] + Pb [cytosol] → ADP [cytosol] + Phosphate [cytosol] + H+ [cytosol] + Pb [extracellular space]. Lead (Pb+2) ABC transporter, encoded by JK_RS09685 and JK_RS07380 and JK_RS03330 and JK_RS07340.
- PPi [cytosol] + H+ [cytosol] → PPi [extracellular space] + H+ [extracellular space]. phosphate ABC transporter permease protein, encoded by JK_RS10640 and JK_RS03220.
- H+ [extracellular space] + L-Leucine [extracellular space] ⇌ H+ [cytosol] + L-Leucine [cytosol]. Branched chain amino acid:H+ symporter (Leucine), encoded by JK_RS01525.
- NH3 [extracellular space] ⇌ NH3 [cytosol]. Ammonia transport via diffusion, encoded by JK_RS06185.
- 0.5 O2 [cytosol] + 2.5 H+ [cytosol] + Ubiquinol-8 [cytosol] → H2O [cytosol] + 2.5 H+ [extracellular space] + Ubiquinone-8 [cytosol]. cytochrome oxidase bo3 (ubiquinol-8: 2.5 protons), encoded by JK_RS09850 or (JK_RS03765 and JK_RS03770).
- H+ [extracellular space] + L-Isoleucine [extracellular space] ⇌ H+ [cytosol] + L-Isoleucine [cytosol]. Branched chain amino acid:H+ symporter (Isoleucine), encoded by JK_RS01525.
- H2O [cytosol] + ATP [cytosol] + 2 Citrate [extracellular space] + fe3 [extracellular space] → ADP [cytosol] + Phosphate [cytosol] + H+ [cytosol] + 2 Citrate [cytosol] + fe3 [cytosol]. iron (III) dicitrate transport via ABC system, encoded by JK_RS06670 or (JK_RS06660 and JK_RS10125 and JK_RS02940).
- Phosphate [cytosol] + H+ [cytosol] → Phosphate [extracellular space] + H+ [extracellular space]. Inorganic phosphate transporter (EC 2.A.20.-.-), encoded by JK_RS10640 and JK_RS03220.
- Zn2+ [cytosol] + H+ [extracellular space] + K+ [extracellular space] ⇌ Zn2+ [extracellular space] + H+ [cytosol] + K+ [cytosol]. ZN2t4, encoded by JK_RS06675.
- Co2+ [cytosol] ⇌ Co2+ [extracellular space]. cobalt transport in/out via permease (no H+), encoded by JK_RS10280.
- H2O [cytosol] + ATP [cytosol] + L-Methionine S-oxide [extracellular space] → ADP [cytosol] + Phosphate [cytosol] + H+ [cytosol] + L-Methionine S-oxide [cytosol]. L-methionine S-oxide transport via ABC system, encoded by JK_RS08735 and JK_RS08725.
- H+ [extracellular space] + K+ [extracellular space] + Cd2+ [cytosol] ⇌ H+ [cytosol] + K+ [cytosol] + Cd2+ [extracellular space]. cadminum transport out via antiport, encoded by JK_RS06675.
- H2O [cytosol] + ATP [cytosol] + Fe(III)dicitrate [extracellular space] → ADP [cytosol] + Phosphate [cytosol] + H+ [cytosol] + Fe(III)dicitrate [cytosol]. Fe(III)dicitrate-ABC transport (EC 3.6.3.34, 7.2.2.r), encoded by JK_RS06660 and JK_RS06670 and JK_RS10125 and JK_RS02940.
- H+ [extracellular space] + HYXN [extracellular space] ⇌ H+ [cytosol] + HYXN [cytosol]. Hypoxanthine ion-coupled transport, encoded by JK_RS02175.
- Sulfate [extracellular space] + H+ [extracellular space] ⇌ Sulfate [cytosol] + H+ [cytosol]. sulfate transport in via proton symport (EC 2.A.53.-.-), encoded by JK_RS00960 and JK_RS08070.
- 0.5 O2 [cytosol] + 6 H+ [cytosol] + 2 Cytochrome c2+ [cytosol] ⇌ H2O [cytosol] + 4 H+ [extracellular space] + 2 Cytochrome c3+ [cytosol]. cytochrome-c oxidase (H+/e- = 2) (EC 1.9.3.1), encoded by JK_RS02495 and JK_RS03740 and JK_RS03755.
- H2O [cytosol] + ATP [cytosol] + BIOT [extracellular space] → ADP [cytosol] + Phosphate [cytosol] + H+ [cytosol] + BIOT [cytosol]. Biotin ABC transporter, encoded by JK_RS05795.
- H2O [cytosol] + ATP [cytosol] + Mn2+ [extracellular space] → ADP [cytosol] + Phosphate [cytosol] + Mn2+ [cytosol] + H+ [cytosol]. ABC-type manganese permease complex (EC 3.6.3.35, 3.A.1.15.-, 7.2.2.c), encoded by JK_RS09435 and JK_RS07625 and JK_RS07635.
- O2 [extracellular space] ⇌ O2 [cytosol]. O2 transport via diffusion, no gene assigned.
- H+ [extracellular space] + Choline [extracellular space] ⇌ H+ [cytosol] + Choline [cytosol]. choline transport via proton symport, encoded by JK_RS07785 and JK_RS06140 and JK_RS06130.
- H+ [extracellular space] + L-Valine [extracellular space] ⇌ H+ [cytosol] + L-Valine [cytosol]. L-valine transport in via proton symport, encoded by JK_RS01525.
- CO2 [extracellular space] ⇌ CO2 [cytosol]. CO2 transporter via diffusion, no gene assigned.
- Cl- [extracellular space] → Cl- [cytosol]. chlorideion transport out via diffusion, no gene assigned.
- Glycolaldehyde [cytosol] → Glycolaldehyde [extracellular space]. Glycoaldehydye reversible transport, no gene assigned.
- H2O [cytosol] + ATP [cytosol] + Cu2+ [extracellular space] → ADP [cytosol] + Phosphate [cytosol] + Cu2+ [cytosol] + H+ [cytosol]. Copper transport via ABC system, encoded by JK_RS09685 and JK_RS07380 and JK_RS03330 and JK_RS07340.
- H2O [cytosol] + ATP [cytosol] + Cu2+ [cytosol] → ADP [cytosol] + Phosphate [cytosol] + Cu2+ [extracellular space] + H+ [cytosol]. Copper-transporting ATPase (EC 3.6.3.-, 3.6.3.4, 3.A.3.-.-), encoded by JK_RS09685 and JK_RS03330 and JK_RS07380 and JK_RS07340.
- H2O [cytosol] + ATP [cytosol] + Mg [extracellular space] → ADP [cytosol] + Phosphate [cytosol] + H+ [cytosol] + Mg [cytosol]. Mg2+-importing ATPase (EC 3.6.3.2, 7.2.2.m), no gene assigned.
- Mg [cytosol] ⇌ Mg [extracellular space]. magnesium transport in/out via permease (no H+) (EC 1.A.35.-.-), encoded by JK_RS10280.

Genes: JK_RS08735, JK_RS08725, JK_RS09685, JK_RS07380, JK_RS03330, JK_RS07340, JK_RS10640, JK_RS03220, JK_RS01525, JK_RS06185, JK_RS09850, JK_RS03765, JK_RS03770, JK_RS06670, JK_RS06660, JK_RS10125, JK_RS02940, JK_RS06675, JK_RS10280, JK_RS02175, JK_RS00960, JK_RS08070, JK_RS02495, JK_RS03740, JK_RS03755, JK_RS05795, JK_RS09435, JK_RS07625, JK_RS07635, JK_RS07785, JK_RS06140, JK_RS06130